Propanoate metabolism in Homo sapiens
Subsystem of reconC (resendislab/Modeling_Heterogeneity_Cancer_Metabolism_MICOM), a genome-scale metabolic model of Homo sapiens. It holds 6 reactions and 3 genes.

1. Acetoacetyl-CoA:acetate CoA-transferase (AACOAT), EC 6.2.1.16
   ATP(4-) + coenzyme A(4-) + acetoacetate -> acetoacetyl-CoA(4-) + AMP(2-) + diphosphate(3-)  (cytoplasm)
   Genes: AACS [HGNC:21298]
   Evidence: PMID 12623130
   Note: also EC 2.8.3.8 NCD

2. acetate-CoA ligase (ADP-forming) (ACCOAL), EC 6.2.1.13
   ATP(4-) + coenzyme A(4-) + propionate -> ADP(3-) + phosphate + propionyl-CoA(4-)  (cytoplasm)
   Genes: ACSS2 [HGNC:15814]
   Evidence: PMID 10843999
   Note: JLR- also acts on propanoate

3. acetyl-CoA synthase (propionate) (ACS2), EC 6.2.1.16
   ATP(4-) + coenzyme A(4-) + propionate -> AMP(2-) + diphosphate(3-) + propionyl-CoA(4-)  (cytoplasm)
   Genes: ACSS2 [HGNC:15814] or AACS [HGNC:21298]
   Evidence: PMID 10843999, 12623130

4. Acetoacetate decarboxylation (irreversible), mitochondrial (ADCim), EC 4.1.1.4
   H+ + acetoacetate -> CO2 + Acetone  (mitochondrion)
   Note: TDV (Voet & Voet pg 581) Non-enzymatic decarboxylation; spontaneous reaction added "m" suffix - NCD

5. 3-hydroxypropanoate:NAD+ oxidoreductase beta-Alanine metabolism / Propanoate metabolism EC:1.1.1.59 (r0365)
   NAD(1-) + 3-hydroxypropionate -> H+ + NADH(2-) + 3-oxopropanoate  (mitochondrion)
   Evidence: PMID 13672942

6. methylmalonate-semialdehyde dehydrogenase (malonic semialdehyde), mitochondrial (MMSAD3m), EC 1.2.1.27
   coenzyme A(4-) + NAD(1-) + 3-oxopropanoate -> CO2 + NADH(2-) + acetyl-CoA(4-)  (mitochondrion)
   Genes: ALDH6A1 [HGNC:7179]
   Evidence: PMID 10947204, 1527093, 6418146
   Note: also EC 1.2.1.18 - NCD

Genes: AACS, ACSS2, ALDH6A1